One subsystem of AGORA2 Enterococcus faecium 9931110 4, a genome-scale metabolic model of Enterococcus faecium 9931110 4, version 2.01: 7 reactions and 6 genes.

1. DCMP Deaminase, EC 3.5.4.12
   dCMP + H2O + H+ <-> dUMP + Ammonium  (cytosol)
   Genes: SI1_RS10340

2. Deoxycytidine Deaminase, EC 3.5.4.5
   Deoxycytidine + H2O + H+ -> Deoxyuridine + Ammonium  (cytosol)
   Genes: SI1_RS03585

3. NAD dependent dihydoorotic acid dehydrogenase
   (S)-dihydroorotate + NAD+ -> H+ + NADH + Orotate  (cytosol)
   Genes: 1157441.3.1385_11.peg or 1157441.3.1386_10.peg

4. DUTP Diphosphatase, EC 3.6.1.-, 3.6.1.23, 3.6.1.9
   dUTP + H2O -> dUMP + H+ + Diphosphate  (cytosol)
   Genes: SI1_RS11830

5. Cytidine Deaminase, EC 3.5.4.5
   Cytidine + H2O + H+ -> Ammonium + Uridine  (cytosol)
   Genes: SI1_RS03585

6. Pyrimidine-Nucleoside Phosphorylase (Uracil), EC 2.4.2.2, 2.4.2.3
   phosphate + Uridine <-> alpha-D-Ribose 1-phosphate + uracil  (cytosol)
   Genes: SI1_RS03575

7. pyrimidine nucleoside phosphorylase cytosine, EC 2.4.2.2
   cytosine + alpha-D-Ribose 1-phosphate <-> Cytidine + phosphate  (cytosol)
   Genes: SI1_RS03575

Genes: SI1_RS03585, SI1_RS10340, 1157441.3.1385_11.peg, 1157441.3.1386_10.peg, SI1_RS11830, SI1_RS03575

Subsystem: Pyrimidine catabolism